Cardiolipin Biosynthesis CL(14:0/i-14:0/18:0/i-19:0) (SMP0203029, PW204722)

Organism: Homo sapiens
Category: Metabolic

Description
Cardiolipin (CL) is an important component of the inner mitochondrial membrane where it constitutes about 20% of the total lipid composition. It is essential for the optimal function of numerous enzymes that are involved in mitochondrial energy metabolism (Wikipedia). Cardiolipin biosynthesis occurs mainly in the mitochondria, but there also exists an alternative synthesis route for CDP-diacylglycerol that takes place in the endoplasmic reticulum. This second route may supplement this pathway. All membrane-localized enzymes are coloured dark green in the image. First, dihydroxyacetone phosphate (or glycerone phosphate) from glycolysis is used by the cytosolic enzyme glycerol-3-phosphate dehydrogenase [NAD(+)] to synthesize sn-glycerol 3-phosphate. Second, the mitochondrial outer membrane enzyme glycerol-3-phosphate acyltransferase esterifies an acyl-group to the sn-1 position of sn-glycerol 3-phosphate to form 1-acyl-sn-glycerol 3-phosphate (lysophosphatidic acid or LPA). Third, the enzyme 1-acyl-sn-glycerol-3-phosphate acyltransferase converts LPA into phosphatidic acid (PA or 1,2-diacyl-sn-glycerol 3-phosphate) by esterifying an acyl-group to the sn-2 position of the glycerol backbone. PA is then transferred to the inner mitochondrial membrane to continue cardiolipin synthesis. Fourth, magnesium-dependent phosphatidate cytidylyltransferase catalyzes the conversion of PA into CDP-diacylglycerol. Fifth, CDP-diacylglycerol--glycerol-3-phosphate 3-phosphatidyltransferase synthesizes phosphatidylglycerophosphate (PGP). Sixth, phosphatidylglycerophosphatase and protein-tyrosine phosphatase dephosphorylates PGP to form phosphatidylglycerol (PG). Last, cardiolipin synthase catalyzes the synthesis of cardiolipin by transferring a phosphatidyl group from a second CDP-diacylglycerol to PG. It requires a divalent metal cation cofactor.

References
PMID 16678169, PMID 21173190, PMID 22409430, PMID 18238778, PMID 16460752, PMID 24549054, PMID 7772607, PMID 14702039, PMID 17974005